Xylene degradation in an organism or community that the file does not name
Subsystem of S91_minglc_871_04-11-2021 (andreas-wagner-uzh/community-assembly-2022), a genome-scale metabolic model of an organism or community that the file does not name. It holds 4 reactions.
The model file names no subsystems; reactions are grouped by the subsystem or pathway that their identifiers have in BiGG, VMH, KEGG or MetaCyc, so a group may be only a fragment of its pathway.

1. 2-hydroxymuconic semi-aldehyde (m-xylene) (R05138)
   H2O + 2-Hydroxy-6-oxo-hept-2,4-dienoate => Acetate + op4en  (cytosol)

2. 2-Hydroxy-5-methyl-cis,cis-muconic-semialdehyde formylhydrolase (R05865)
   H2O + 2-Hydroxy-5-methyl-cis,cis-muconic semialdehyde => for + 2-Hydroxy-cis-hex-2,4-dienoate  (cytosol)

3. 4-Hydroxy-2-oxohexanoate hydro-lyase (R05864)
   H2O + 2-Hydroxy-cis-hex-2,4-dienoate => 4-Hydroxy-2-oxohexanoate  (cytosol)

4. 2-Hydroxymuconate semialdehyde (R05353)
   H2O + NAD + 2-Hydroxy-5-methyl-cis,cis-muconic semialdehyde => NADH + H+ + 2-Hydroxy-5-methyl-cis,cis-muconate  (cytosol)